One subsystem of yeast_1 (YeastsModels), a genome-scale metabolic model of Saccharomyces cerevisiae: 38 reactions.

1. Alanyl-tRNA synthetase, EC 6.1.1.7
   L-Alanine + ATP + tRNA(Ala) ⇌ L-Alanyl-tRNA(Ala) + AMP + Diphosphate  (cytoplasm)
   Evidence: PMID 7761427

2. Arginyl-tRNA synthetase, EC 6.1.1.19
   L-Arginine + ATP + tRNA(Arg) ⇌ AMP + L-Arginyl-tRNA(Arg) + Diphosphate  (cytoplasm)

3. Arginyl-tRNA synthetase, mitochondrial, EC 6.1.1.19
   L-Arginine + ATP + tRNA(Arg) ⇌ AMP + L-Arginyl-tRNA(Arg) + Diphosphate  (mitochondrion)

4. Asparaginyl-tRNA synthetase, EC 6.1.1.22
   L-Asparagine + ATP + tRNA(Asn) ⇌ AMP + L-Asparaginyl-tRNA(Asn) + Diphosphate  (cytoplasm)
   Evidence: PMID 9605503

5. asparaginyl-tRNA synthetase, miotchondrial, EC 6.1.1.22
   L-Asparagine + ATP + tRNA(Asn) ⇌ AMP + L-Asparaginyl-tRNA(Asn) + Diphosphate  (mitochondrion)
   Evidence: PMID 9605503

6. Aspartyl-tRNA synthetase, EC 6.1.1.12
   L-Aspartate + ATP + tRNA(Asp) ⇌ AMP + L-Aspartyl-tRNA(Asp) + Diphosphate  (cytoplasm)
   Evidence: PMID 3902099

7. Aspartyl-tRNA synthetase, mitochondrial, EC 6.1.1.12
   L-Aspartate + ATP + tRNA(Asp) ⇌ AMP + L-Aspartyl-tRNA(Asp) + Diphosphate  (mitochondrion)
   Evidence: PMID 2668951

8. Cysteinyl-tRNA synthetase, EC 6.1.1.16
   ATP + L-Cysteine + tRNA(Cys) ⇌ AMP + L-Cysteinyl-tRNA(Cys) + Diphosphate  (cytoplasm)
   Evidence: PMID 9523015

9. Glutaminyl-tRNA synthetase, EC 6.1.1.18
   ATP + L-Glutamine + tRNA(Gln) ⇌ AMP + L-Glutaminyl-tRNA(Gln) + Diphosphate  (cytoplasm)
   Evidence: PMID 2991203

10. Glutamyl-tRNA synthetase, EC 6.1.1.17
   ATP + L-Glutamate + tRNA(Glu) ⇌ AMP + L-Glutamyl-tRNA(Glu) + Diphosphate  (cytoplasm)

11. glutamyl-tRNA synthetase, mitochondrial, EC 6.1.1.17
   ATP + L-Glutamate + tRNA(Glu) ⇌ AMP + L-Glutamyl-tRNA(Glu) + Diphosphate  (mitochondrion)
   Evidence: PMID 7607232

12. Glycyl-tRNA synthetase, EC 6.1.1.14
   ATP + Glycine + tRNA(Gly) ⇌ AMP + Glycyl-tRNA(Gly) + Diphosphate  (cytoplasm)
   Evidence: PMID 10874035

13. Glycyl-tRNA synthetase, EC 6.1.1.14
   ATP + Glycine + tRNA(Gly) ⇌ AMP + Glycyl-tRNA(Gly) + Diphosphate  (cytoplasm)
   Evidence: PMID 10874035

14. Histidyl-tRNA synthetase, EC 6.1.1.21
   ATP + L-Histidine + tRNA(His) ⇌ AMP + L-Histidyl-tRNA(His) + Diphosphate  (cytoplasm)
   Evidence: PMID 1459448

15. histidyl-tRNA synthetase, mitochondrial, EC 6.1.1.21
   ATP + L-Histidine + tRNA(His) ⇌ AMP + L-Histidyl-tRNA(His) + Diphosphate  (mitochondrion)
   Evidence: PMID 1459448

16. Isoleucyl-tRNA synthetase, EC 6.1.1.5
   ATP + L-Isoleucine + tRNA(Ile) ⇌ AMP + L-Isoleucyl-tRNA(Ile) + Diphosphate  (cytoplasm)
   Evidence: PMID 7619074

17. isoleucyl-tRNA synthetase, mitochondrial, EC 6.1.1.5
   ATP + L-Isoleucine + tRNA(Ile) ⇌ AMP + L-Isoleucyl-tRNA(Ile) + Diphosphate  (mitochondrion)
   Evidence: PMID 7607232

18. Leucyl-tRNA synthetase, EC 6.1.1.4
   ATP + L-Leucine + tRNA(Leu) ⇌ AMP + L-Leucyl-tRNA(Leu) + Diphosphate  (cytoplasm)
   Evidence: PMID 9742237

19. leucyl-tRNA synthetase, mitochondrial, EC 6.1.1.4
   ATP + L-Leucine + tRNA(Leu) ⇌ AMP + L-Leucyl-tRNA(Leu) + Diphosphate  (mitochondrion)
   Evidence: PMID 1990003

20. Lysyl-tRNA synthetase, EC 6.1.1.6
   ATP + L-Lysine + tRNA(Lys) ⇌ AMP + L-Lysine-tRNA (Lys) + Diphosphate  (cytoplasm)
   Evidence: PMID 2903861

21. Lysyl-tRNA synthetase, mitochondrial, EC 6.1.1.6
   ATP + L-Lysine + tRNA(Lys) ⇌ AMP + L-Lysine-tRNA (Lys) + Diphosphate  (mitochondrion)
   Evidence: PMID 2016746

22. Methionyl-tRNA synthetase, EC 6.1.1.10
   ATP + L-Methionine + tRNA(Met) ⇌ AMP + L-Methionyl-tRNA (Met) + Diphosphate  (cytoplasm)
   Evidence: PMID 6304034

23. methionyl-tRNA synthetase, mitochondrial, EC 6.1.1.10
   ATP + L-Methionine + tRNA(Met) ⇌ AMP + L-Methionyl-tRNA (Met) + Diphosphate  (mitochondrion)
   Evidence: PMID 2645139

24. Methionyl-tRNA formyltransferase, mitochondrial, EC 2.1.2.9
   10-Formyltetrahydrofolate + L-Methionyl-tRNA (Met) ⇌ N-Formylmethionyl-tRNA + H+ + 5,6,7,8-Tetrahydrofolate  (mitochondrion)

25. Phenylalanyl-tRNA synthetase, EC 6.1.1.20
   ATP + L-Phenylalanine + tRNA(Phe) ⇌ AMP + L-Phenylalanyl-tRNA(Phe) + Diphosphate  (cytoplasm)
   Evidence: PMID 3049607

26. phenylalanyl-tRNA synthetase, mitochondrial, EC 6.1.1.20
   ATP + L-Phenylalanine + tRNA(Phe) ⇌ AMP + L-Phenylalanyl-tRNA(Phe) + Diphosphate  (mitochondrion)
   Evidence: PMID 3029120

27. Prolyl-tRNA synthetase, EC 6.1.1.15
   ATP + L-Proline + tRNA(Pro) ⇌ AMP + Diphosphate + L-Prolyl-tRNA(Pro)  (cytoplasm)

28. Prolyl-tRNA synthetase, EC 6.1.1.15
   ATP + L-Proline + tRNA(Pro) ⇌ AMP + Diphosphate + L-Prolyl-tRNA(Pro)  (cytoplasm)

29. Seryl-tRNA synthetase, EC 6.1.1.11
   ATP + L-Serine + tRNA(Ser) ⇌ AMP + Diphosphate + L-Seryl-tRNA(Ser)  (cytoplasm)
   Evidence: PMID 3031581

30. Seryl-tRNA synthetase, EC 6.1.1.11
   ATP + L-Serine + tRNA(Ser) ⇌ AMP + Diphosphate + L-Seryl-tRNA(Ser)  (cytoplasm)
   Evidence: PMID 3031581

31. Threonyl-tRNA synthetase, EC 6.1.1.3
   ATP + L-Threonine + tRNA(Thr) ⇌ AMP + Diphosphate + L-Threonyl-tRNA(Thr)  (cytoplasm)
   Evidence: PMID 2995918

32. threonyl-tRNA synthetase, mitochondrial, EC 6.1.1.3
   ATP + L-Threonine + tRNA(Thr) ⇌ AMP + Diphosphate + L-Threonyl-tRNA(Thr)  (mitochondrion)
   Evidence: PMID 2999113

33. Tryptophanyl-tRNA synthetase, EC 6.1.1.2
   ATP + tRNA(Trp) + L-Tryptophan ⇌ AMP + Diphosphate + L-Tryptophanyl-tRNA(Trp)  (cytoplasm)
   Evidence: PMID 9046085

34. Tryptophanyl-tRNA synthetase, mitochondrial, EC 6.1.1.2
   ATP + tRNA(Trp) + L-Tryptophan ⇌ AMP + Diphosphate + L-Tryptophanyl-tRNA(Trp)  (mitochondrion)
   Evidence: PMID 2999114

35. tyrosyl-tRNA synthetase, EC 6.1.1.1
   ATP + tRNA(Tyr) + L-Tyrosine ⇌ AMP + Diphosphate + L-Tyrosyl-tRNA(Tyr)  (cytoplasm)
   Evidence: PMID 8509419

36. tyrosyl-tRNA synthetase, mitochondrial, EC 6.1.1.1
   ATP + tRNA(Tyr) + L-Tyrosine ⇌ AMP + Diphosphate + L-Tyrosyl-tRNA(Tyr)  (mitochondrion)
   Evidence: PMID 3315228

37. Valyl-tRNA synthetase, EC 6.1.1.9
   ATP + tRNA(Val) + L-Valine ⇌ AMP + Diphosphate + L-Valyl-tRNA(Val)  (cytoplasm)
   Evidence: PMID 3294828

38. valyl-tRNA synthetase, mitochondrial, EC 6.1.1.9
   ATP + tRNA(Val) + L-Valine ⇌ AMP + Diphosphate + L-Valyl-tRNA(Val)  (mitochondrion)
   Evidence: PMID 3294828

Subsystem: tRNA charging